# Methane metabolism - Pseudomonas fluorescens UK4
KEGG pathway pfn00680
Organism: Pseudomonas fluorescens UK4 (Prokaryotes > Bacteria > other Gammaproteobacteria > Pseudomonas)
Genes are placed on KEGG's reference pathway by orthology. The organism may not use every step.
Class: Metabolism > Energy metabolism

[Serine biosynthesis, glycerate-3P => serine (module M00020, complete in this genome)]
1) 3-Phospho-D-glycerate => 3-Phosphonooxypyruvate. 3-Phospho-D-glycerate + NAD+ <=> 3-Phosphonooxypyruvate + NADH + H+ (R01513, EC 1.1.1.95). Catalysed by D-3-phosphoglycerate dehydrogenase / 2-oxoglutarate reductase: HZ99_16215.
2) 3-Phosphonooxypyruvate => O-Phospho-L-serine. O-Phospho-L-serine + 2-Oxoglutarate <=> 3-Phosphonooxypyruvate + L-Glutamate (R04173, EC 2.6.1.52). Catalysed by phosphoserine aminotransferase: HZ99_27070.
3) O-Phospho-L-serine => L-Serine. O-Phospho-L-serine + H2O <=> L-Serine + Orthophosphate (R00582, EC 3.1.3.3). Catalysed by phosphoserine phosphatase: HZ99_20585; phosphoserine / homoserine phosphotransferase: thrH (HZ99_08690).

[Formaldehyde assimilation, serine pathway (module M00346, partly present)]
1) Glycine => L-Serine. 5,10-Methylenetetrahydrofolate + Glycine + H2O <=> Tetrahydrofolate + L-Serine (R00945, EC 2.1.2.1). Catalysed by glycine hydroxymethyltransferase: glyA (HZ99_13075), glyA (HZ99_15385).
2) L-Serine => Hydroxypyruvate. Reaction R00588. No gene is listed for this step.
3) Hydroxypyruvate => D-Glycerate. D-Glycerate + NAD+ <=> Hydroxypyruvate + NADH + H+ (R01388, EC 1.1.1.29). Catalysed by glycerate dehydrogenase: HZ99_12225.
4) D-Glycerate => 2-Phospho-D-glycerate. D-Glycerate + ATP <=> 2-Phospho-D-glycerate + ADP (R08572, EC 2.7.1.165). Catalysed by glycerate 2-kinase: HZ99_26130.
5) 2-Phospho-D-glycerate <=> Phosphoenolpyruvate. 2-Phospho-D-glycerate <=> Phosphoenolpyruvate + H2O (R00658, EC 4.2.1.11). Catalysed by enolase 1/2/3: eno (HZ99_24245).
6) Phosphoenolpyruvate => Oxaloacetate. Orthophosphate + Oxaloacetate <=> H2O + Phosphoenolpyruvate + CO2 (R00345, EC 4.1.1.31). Catalysed by phosphoenolpyruvate carboxylase: HZ99_23995.
7) Oxaloacetate => (S)-Malate. Reaction R00342. No gene is listed for this step.
8) (S)-Malate => L-Malyl-CoA. Reaction R01256. No gene is listed for this step.
9) L-Malyl-CoA => Glyoxylate. Reaction R00473. No gene is listed for this step.
10) Glyoxylate => Glycine. Reaction R00588. No gene is listed for this step.

[Formaldehyde assimilation, xylulose monophosphate pathway (module M00344, partly present)]
1) Formaldehyde => Glycerone. Reaction R01440. No gene is listed for this step.
2) Glycerone => Glycerone phosphate. Reaction R01011. No gene is listed for this step.
3) Glycerone phosphate <=> D-Fructose 1,6-bisphosphate. D-Fructose 1,6-bisphosphate <=> Glycerone phosphate + D-Glyceraldehyde 3-phosphate (R01068, EC 4.1.2.13). Catalysed by fructose-bisphosphate aldolase, class II: HZ99_15600.
4) D-Fructose 1,6-bisphosphate => D-Fructose 6-phosphate. D-Fructose 1,6-bisphosphate + H2O <=> D-Fructose 6-phosphate + Orthophosphate (R00762, EC 3.1.3.11). Catalysed by fructose-1,6-bisphosphatase I: HZ99_19850.

[Further reactions]
- Acetyl phosphate <=> Acetyl-CoA. Acetyl-CoA + Orthophosphate <=> CoA + Acetyl phosphate (R00230, EC 2.3.1.8). Catalysed by phosphate acetyltransferase: HZ99_22935.
- Acetate <=> Acetyl-CoA. ATP + Acetate + CoA <=> AMP + Diphosphate + Acetyl-CoA (R00235, EC 6.2.1.1). Catalysed by acetyl-CoA synthetase: HZ99_02625, HZ99_09955, HZ99_22300.
- L-Serine => 5,10-Methylenetetrahydromethanopterin. L-Serine + 5,6,7,8-Tetrahydromethanopterin <=> 5,10-Methylenetetrahydromethanopterin + Glycine + H2O (R09099, EC 2.1.2.1). Catalysed by glycine hydroxymethyltransferase: glyA.
- 2-Phospho-D-glycerate <=> 3-Phospho-D-glycerate (R01518, EC 5.4.2.12). Catalysed by 2,3-bisphosphoglycerate-independent phosphoglycerate mutase: HZ99_19775.
- Pyruvate => Phosphoenolpyruvate. ATP + Pyruvate + H2O <=> AMP + Phosphoenolpyruvate + Orthophosphate (R00199, EC 2.7.9.2). Catalysed by pyruvate, water dikinase: HZ99_08590.
- Formaldehyde => Formate. Formaldehyde + NAD+ + H2O <=> Formate + NADH + H+ (R00604, EC 1.2.1.46). Catalysed by glutathione-independent formaldehyde dehydrogenase: HZ99_15355.
- S-(Hydroxymethyl)glutathione => S-Formylglutathione. S-(Hydroxymethyl)glutathione + NAD+ <=> S-Formylglutathione + NADH + H+ (R06983, EC 1.1.1.284). Catalysed by S-(hydroxymethyl)glutathione dehydrogenase / alcohol dehydrogenase: HZ99_24265.
- S-Formylglutathione => Formate. S-Formylglutathione + H2O <=> Formate + Glutathione (R00527, EC 3.1.2.12). Catalysed by S-formylglutathione hydrolase: HZ99_24270.
- 5,6,7,8-Tetrahydromethanopterin + Formaldehyde => 5,10-Methylenetetrahydromethanopterin. 5,6,7,8-Tetrahydromethanopterin + Formaldehyde <=> 5,10-Methylenetetrahydromethanopterin + H2O (R08058, EC 4.2.1.147). Catalysed by 5,6,7,8-tetrahydromethanopterin hydro-lyase: HZ99_00560.

[Modules complete in this genome]
- Serine biosynthesis, glycerate-3P => serine (M00020)
